Pentose and glucuronate interconversions in Limosilactobacillus reuteri I5007
Subsystem of Lactobacillus reuteri I5007 (Tjmoutinho/Lactobacillus), a genome-scale metabolic model of Limosilactobacillus reuteri I5007. It holds 8 reactions and 11 genes.
The model file names no subsystems; reactions are grouped by the subsystem or pathway that their identifiers have in BiGG, VMH, KEGG or MetaCyc, so a group may be only a fragment of its pathway.

1. ATP:D-ribulose 5-phosphotransferase, EC 2.7.1.16, 2.7.1.47
   ATP + D-Ribulose <-> ADP + H+ + D-Ribulose5-phosphate  (cytosol)
   Genes: 1340495_._3_._peg_._939

2. D-xylose aldose-ketose-isomerase, EC 5.3.1.5
   Xylose <-> D-Lyxulose  (cytosol)
   Genes: 1340495_._3_._peg_._1496

3. ATP:D-xylulose 5-phosphotransferase, EC 2.7.1.17
   ATP + D-Lyxulose <-> ADP + H+ + D-Xylulose5-phosphate  (cytosol)
   Genes: 1340495_._3_._peg_._1492

4. UTP:alpha-D-glucose-1-phosphate uridylyltransferase, EC 2.7.7.9
   UTP + Glucose-1-phosphate <-> PPi + UDP-glucose  (cytosol)
   Genes: 1340495_._3_._peg_._1570

5. L-ribulose-5-phosphate 3-epimerase, EC 5.-.-.-, 5.1.3.1, 5.1.3.22
   L-ribulose-5-phosphate <-> L-Xylulose 5-phosphate  (cytosol)
   Genes: 1340495_._3_._peg_._424

6. L-Arabitol:NADP+ 1-oxidoreductase, EC 1.1.1.21
   NADP + L-Lyxitol <-> NADPH + H+ + L-Arabinose  (cytosol)
   Genes: 1340495_._3_._peg_._1024 or 1340495_._3_._peg_._1435 or 1340495_._3_._peg_._258 or 1340495_._3_._peg_._73

7. L-Arabinose aldose-ketose-isomerase, EC 5.3.1.4
   L-Arabinose <-> L-Ribulose  (cytosol)
   Genes: 1340495_._3_._peg_._1437

8. L-xylulose 1-phosphate glycolaldehyde-lyase (glycerone-phosphate-forming), EC 4.1.2.19
   L-Xylulose 1-phosphate <-> Glycerone-phosphate + Glycolaldehyde  (cytosol)
   Genes: 1340495_._3_._peg_._306